Reactions with no subsystem in an organism or community that the file does not name
Subsystem of kuhn1 (ICB-DCM/solverstudy), a genome-scale metabolic model of an organism or community that the file does not name. It holds 235 reactions.

- PRE_E_Gcad -> mRNA_E_Gcad in the cell. E Gcad Hill Kinetic, no gene assigned.
- PRE_E_Notch -> mRNA_E_Notch in the cell. E Notch Hill Kinetic, no gene assigned.
- PRE_E_Otx -> mRNA_E_Otx in the cell. E Otx Hill Kinetic, no gene assigned.
- PRE_E_SoxB1 -> mRNA_E_SoxB1 in the cell. E SoxB1 Hill Kinetic, no gene assigned.
- PRE_E_SuH -> mRNA_E_SuH in the cell. E SuH Hill Kinetic, no gene assigned.
- PRE_E_UMR -> mRNA_E_UMR in the cell. E UMR Hill Kinetic, no gene assigned.
- PRE_E_UVAOtx -> mRNA_E_UVAOtx in the cell. E UVAOtx Hill Kinetic, no gene assigned.
- PRE_E_UbiqSoxB1 -> mRNA_E_UbiqSoxB1 in the cell. E UbiqSoxB1 Hill Kinetic, no gene assigned.
- PRE_E_VEGF -> mRNA_E_VEGF in the cell. E VEGF Hill Kinetic, no gene assigned.
- PRE_E_cB -> mRNA_E_cB in the cell. E cB Hill Kinetic, no gene assigned.
- GENE_E_Alx1 <-> mRNA_E_Alx1 in the cell. GENE E Alx1 transcription, no gene assigned.
- GENE_E_Apobec -> mRNA_E_Apobec in the cell. GENE E Apobec transcription, no gene assigned.
- GENE_E_Blimp1 -> mRNA_E_Blimp1 in the cell. GENE E Blimp1 transcription, no gene assigned.
- GENE_E_Bra -> mRNA_E_Bra in the cell. GENE E Bra transcription, no gene assigned.
- GENE_E_Brn <-> mRNA_E_Brn in the cell. GENE E Brn transcription, no gene assigned.
- GENE_E_CyP -> mRNA_E_CyP in the cell. GENE E CyP transcription, no gene assigned.
- GENE_E_Delta -> mRNA_E_Delta in the cell. GENE E Delta transcription, no gene assigned.
- GENE_E_Dpt -> mRNA_E_Dpt in the cell. GENE E Dpt transcription, no gene assigned.
- GENE_E_Dri -> mRNA_E_Dri in the cell. GENE E Dri transcription, no gene assigned.
- GENE_E_ES -> mRNA_E_ES in the cell. GENE E ES transcription, no gene assigned.
- GENE_E_Endo16 -> mRNA_E_Endo16 in the cell. GENE E Endo16 transcription, no gene assigned.
- GENE_E_Erg -> mRNA_E_Erg in the cell. GENE E Erg transcription, no gene assigned.
- GENE_E_Ets1 -> mRNA_E_Ets1 in the cell. GENE E Ets1 transcription, no gene assigned.
- GENE_E_Eve -> mRNA_E_Eve in the cell. GENE E Eve transcription, no gene assigned.
- GENE_E_Ficolin -> mRNA_E_Ficolin in the cell. GENE E Ficolin transcription, no gene assigned.
- GENE_E_FoxA -> mRNA_E_FoxA in the cell. GENE E FoxA transcription, no gene assigned.
- GENE_E_FoxB -> mRNA_E_FoxB in the cell. GENE E FoxB transcription, no gene assigned.
- GENE_E_FoxN23 -> mRNA_E_FoxN23 in the cell. GENE E FoxN23 transcription, no gene assigned.
- GENE_E_FoxO -> mRNA_E_FoxO in the cell. GENE E FoxO transcription, no gene assigned.
- GENE_E_FvMo -> mRNA_E_FvMo in the cell. GENE E FvMo transcription, no gene assigned.
- GENE_E_GataC -> mRNA_E_GataC in the cell. GENE E GataC transcription, no gene assigned.
- GENE_E_GataE -> mRNA_E_GataE in the cell. GENE E GataE transcription, no gene assigned.
- GENE_E_Gcad -> mRNA_E_Gcad in the cell. GENE E Gcad transcription, no gene assigned.
- GENE_E_Gcm -> mRNA_E_Gcm in the cell. GENE E Gcm transcription, no gene assigned.
- GENE_E_Gelsolin -> mRNA_E_Gelsolin in the cell. GENE E Gelsolin transcription, no gene assigned.
- GENE_E_HesC -> mRNA_E_HesC in the cell. GENE E HesC transcription, no gene assigned.
- GENE_E_Hex -> mRNA_E_Hex in the cell. GENE E Hex transcription, no gene assigned.
- GENE_E_Hnf6 -> mRNA_E_Hnf6 in the cell. GENE E Hnf6 transcription, no gene assigned.
- GENE_E_Hox -> mRNA_E_Hox in the cell. GENE E Hox transcription, no gene assigned.
- GENE_E_Kakapo -> mRNA_E_Kakapo in the cell. GENE E Kakapo transcription, no gene assigned.
- GENE_E_Lim -> mRNA_E_Lim in the cell. GENE E Lim transcription, no gene assigned.
- GENE_E_Msp130 -> mRNA_E_Msp130 in the cell. GENE E Msp130 transcription, no gene assigned.
- GENE_E_MspL -> mRNA_E_MspL in the cell. GENE E MspL transcription, no gene assigned.
- GENE_E_Not -> mRNA_E_Not in the cell. GENE E Not transcription, no gene assigned.
- GENE_E_Nrl -> mRNA_E_Nrl in the cell. GENE E Nrl transcription, no gene assigned.
- GENE_E_OrCt -> mRNA_E_OrCt in the cell. GENE E OrCt transcription, no gene assigned.
- GENE_E_Otx -> mRNA_E_Otx in the cell. GENE E Otx transcription, no gene assigned.
- GENE_E_Pks -> mRNA_E_Pks in the cell. GENE E Pks transcription, no gene assigned.
- GENE_E_Pmar1 -> mRNA_E_Pmar1 in the cell. GENE E Pmar1 transcription, no gene assigned.
- GENE_E_Sm27 -> mRNA_E_Sm27 in the cell. GENE E Sm27 transcription, no gene assigned.
- GENE_E_Sm30 -> mRNA_E_Sm30 in the cell. GENE E Sm30 transcription, no gene assigned.
- GENE_E_Sm50 -> mRNA_E_Sm50 in the cell. GENE E Sm50 transcription, no gene assigned.
- GENE_E_Snail -> mRNA_E_Snail in the cell. GENE E Snail transcription, no gene assigned.
- GENE_E_SoxB1 -> mRNA_E_SoxB1 in the cell. GENE E SoxB1 transcription, no gene assigned.
- GENE_E_SoxC -> mRNA_E_SoxC in the cell. GENE E SoxC transcription, no gene assigned.
- GENE_E_SuTx -> mRNA_E_SuTx in the cell. GENE E SuTx transcription, no gene assigned.
- GENE_E_TBr -> mRNA_E_TBr in the cell. GENE E TBr transcription, no gene assigned.
- GENE_E_Tel -> mRNA_E_Tel in the cell. GENE E Tel transcription, no gene assigned.
- GENE_E_Tgif -> mRNA_E_Tgif in the cell. GENE E Tgif transcription, no gene assigned.
- GENE_E_VEGFR -> mRNA_E_VEGFR in the cell. GENE E VEGFR transcription, no gene assigned.
- GENE_E_Wnt8 -> mRNA_E_Wnt8 in the cell. GENE E Wnt8 transcription, no gene assigned.
- GENE_E_z13 -> mRNA_E_z13 in the cell. GENE E z13 transcription, no gene assigned.
- GENE_M_Alx1 -> mRNA_M_Alx1 in the cell. GENE M Alx1 transcription, no gene assigned.
- GENE_M_Apobec -> mRNA_M_Apobec in the cell. GENE M Apobec transcription, no gene assigned.
- GENE_M_Blimp1 -> mRNA_M_Blimp1 in the cell. GENE M Blimp1 transcription, no gene assigned.
- GENE_M_Bra -> mRNA_M_Bra in the cell. GENE M Bra transcription, no gene assigned.
- GENE_M_Brn -> mRNA_M_Brn in the cell. GENE M Brn transcription, no gene assigned.
- GENE_M_CAPK -> mRNA_M_CAPK in the cell. GENE M CAPK transcription, no gene assigned.
- GENE_M_CyP -> mRNA_M_CyP in the cell. GENE M CyP transcription, no gene assigned.
- GENE_M_Delta -> mRNA_M_Delta in the cell. GENE M Delta transcription, no gene assigned.
- GENE_M_Dpt -> mRNA_M_Dpt in the cell. GENE M Dpt transcription, no gene assigned.
- GENE_M_Dri -> mRNA_M_Dri in the cell. GENE M Dri transcription, no gene assigned.
- GENE_M_Endo16 -> mRNA_M_Endo16 in the cell. GENE M Endo16 transcription, no gene assigned.
- GENE_M_Erg -> mRNA_M_Erg in the cell. GENE M Erg transcription, no gene assigned.
- GENE_M_Ets1 -> mRNA_M_Ets1 in the cell. GENE M Ets1 transcription, no gene assigned.
- GENE_M_Eve -> mRNA_M_Eve in the cell. GENE M Eve transcription, no gene assigned.
- GENE_M_Ficolin -> mRNA_M_Ficolin in the cell. GENE M Ficolin transcription, no gene assigned.
- GENE_M_FoxA -> mRNA_M_FoxA in the cell. GENE M FoxA transcription, no gene assigned.
- GENE_M_FoxB -> mRNA_M_FoxB in the cell. GENE M FoxB transcription, no gene assigned.
- GENE_M_FoxN23 -> mRNA_M_FoxN23 in the cell. GENE M FoxN23 transcription, no gene assigned.
- GENE_M_FoxO -> mRNA_M_FoxO in the cell. GENE M FoxO transcription, no gene assigned.
- GENE_M_FvMo -> mRNA_M_FvMo in the cell. GENE M FvMo transcription, no gene assigned.
- GENE_M_GataC -> mRNA_M_GataC in the cell. GENE M GataC transcription, no gene assigned.
- GENE_M_GataE -> mRNA_M_GataE in the cell. GENE M GataE transcription, no gene assigned.
- GENE_M_Gcad -> mRNA_M_Gcad in the cell. GENE M Gcad transcription, no gene assigned.
- GENE_M_Gcm -> mRNA_M_Gcm in the cell. GENE M Gcm transcription, no gene assigned.
- GENE_M_Gelsolin -> mRNA_M_Gelsolin in the cell. GENE M Gelsolin transcription, no gene assigned.
- GENE_M_HesC -> mRNA_M_HesC in the cell. GENE M HesC transcription, no gene assigned.
- GENE_M_Hex -> mRNA_M_Hex in the cell. GENE M Hex transcription, no gene assigned.
- GENE_M_Hnf6 -> mRNA_M_Hnf6 in the cell. GENE M Hnf6 transcription, no gene assigned.
- GENE_M_Hox -> mRNA_M_Hox in the cell. GENE M Hox transcription, no gene assigned.
- GENE_M_Kakapo -> mRNA_M_Kakapo in the cell. GENE M Kakapo transcription, no gene assigned.
- GENE_M_Lim -> mRNA_M_Lim in the cell. GENE M Lim transcription, no gene assigned.
- GENE_M_Msp130 -> mRNA_M_Msp130 in the cell. GENE M Msp130 transcription, no gene assigned.
- GENE_M_MspL -> mRNA_M_MspL in the cell. GENE M MspL transcription, no gene assigned.
- GENE_M_Not -> mRNA_M_Not in the cell. GENE M Not transcription, no gene assigned.
- GENE_M_Nrl -> mRNA_M_Nrl in the cell. GENE M Nrl transcription, no gene assigned.
- GENE_M_OrCt -> mRNA_M_OrCt in the cell. GENE M OrCt transcription, no gene assigned.
- GENE_M_Otx -> mRNA_M_Otx in the cell. GENE M Otx transcription, no gene assigned.
- GENE_M_Pks -> mRNA_M_Pks in the cell. GENE M Pks transcription, no gene assigned.
- GENE_M_Pmar1 -> mRNA_M_Pmar1 in the cell. GENE M Pmar1 transcription, no gene assigned.
- GENE_M_Sm27 -> mRNA_M_Sm27 in the cell. GENE M Sm27 transcription, no gene assigned.
- GENE_M_Sm30 -> mRNA_M_Sm30 in the cell. GENE M Sm30 transcription, no gene assigned.
- GENE_M_Sm50 -> mRNA_M_Sm50 in the cell. GENE M Sm50 transcription, no gene assigned.
- GENE_M_Snail -> mRNA_M_Snail in the cell. GENE M Snail transcription, no gene assigned.
- GENE_M_SoxB1 -> mRNA_M_SoxB1 in the cell. GENE M SoxB1 transcription, no gene assigned.
- GENE_M_SoxC -> mRNA_M_SoxC in the cell. GENE M SoxC transcription, no gene assigned.
- GENE_M_SuTx -> mRNA_M_SuTx in the cell. GENE M SuTx transcription, no gene assigned.
- GENE_M_TBr -> mRNA_M_TBr in the cell. GENE M TBr transcription, no gene assigned.
- GENE_M_Tel -> mRNA_M_Tel in the cell. GENE M Tel transcription, no gene assigned.
- GENE_M_Tgif -> mRNA_M_Tgif in the cell. GENE M Tgif transcription, no gene assigned.
- GENE_M_VEGFR -> mRNA_M_VEGFR in the cell. GENE M VEGFR transcription, no gene assigned.
- GENE_M_Wnt8 -> mRNA_M_Wnt8 in the cell. GENE M Wnt8 transcription, no gene assigned.
- GENE_M_z13 -> mRNA_M_z13 in the cell. GENE M z13 transcription, no gene assigned.
- GENE_P_Alx1 -> mRNA_P_Alx1 in the cell. GENE P Alx1 transcription, no gene assigned.
- GENE_P_Apobec -> mRNA_P_Apobec in the cell. GENE P Apobec transcription, no gene assigned.
- GENE_P_Blimp1 -> mRNA_P_Blimp1 in the cell. GENE P Blimp1 transcription, no gene assigned.
- GENE_P_Bra -> mRNA_P_Bra in the cell. GENE P Bra transcription, no gene assigned.
- GENE_P_Brn -> mRNA_P_Brn in the cell. GENE P Brn transcription, no gene assigned.
- GENE_P_CyP -> mRNA_P_CyP in the cell. GENE P CyP transcription, no gene assigned.
- GENE_P_Delta -> mRNA_P_Delta in the cell. GENE P Delta transcription, no gene assigned.
- GENE_P_Dpt -> mRNA_P_Dpt in the cell. GENE P Dpt transcription, no gene assigned.
- GENE_P_Dri -> mRNA_P_Dri in the cell. GENE P Dri transcription, no gene assigned.
- GENE_P_Endo16 -> mRNA_P_Endo16 in the cell. GENE P Endo16 transcription, no gene assigned.
- GENE_P_Erg -> mRNA_P_Erg in the cell. GENE P Erg transcription, no gene assigned.
- GENE_P_Ets1 -> mRNA_P_Ets1 in the cell. GENE P Ets1 transcription, no gene assigned.
- GENE_P_Eve -> mRNA_P_Eve in the cell. GENE P Eve transcription, no gene assigned.
- GENE_P_Ficolin -> mRNA_P_Ficolin in the cell. GENE P Ficolin transcription, no gene assigned.
- GENE_P_FoxA -> mRNA_P_FoxA in the cell. GENE P FoxA transcription, no gene assigned.
- GENE_P_FoxB -> mRNA_P_FoxB in the cell. GENE P FoxB transcription, no gene assigned.
- GENE_P_FoxN23 -> mRNA_P_FoxN23 in the cell. GENE P FoxN23 transcription, no gene assigned.
- GENE_P_FoxO -> mRNA_P_FoxO in the cell. GENE P FoxO transcription, no gene assigned.
- GENE_P_FvMo -> mRNA_P_FvMo in the cell. GENE P FvMo transcription, no gene assigned.
- GENE_P_GataC -> mRNA_P_GataC in the cell. GENE P GataC transcription, no gene assigned.
- GENE_P_GataE -> mRNA_P_GataE in the cell. GENE P GataE transcription, no gene assigned.
- GENE_P_Gcad -> mRNA_P_Gcad in the cell. GENE P Gcad transcription, no gene assigned.
- GENE_P_Gcm -> mRNA_P_Gcm in the cell. GENE P Gcm transcription, no gene assigned.
- GENE_P_Gelsolin -> mRNA_P_Gelsolin in the cell. GENE P Gelsolin transcription, no gene assigned.
- GENE_P_HesC -> mRNA_P_HesC in the cell. GENE P HesC transcription, no gene assigned.
- GENE_P_Hex -> mRNA_P_Hex in the cell. GENE P Hex transcription, no gene assigned.
- GENE_P_Hnf6 -> mRNA_P_Hnf6 in the cell. GENE P Hnf6 transcription, no gene assigned.
- GENE_P_Hox -> mRNA_P_Hox in the cell. GENE P Hox transcription, no gene assigned.
- GENE_P_Kakapo -> mRNA_P_Kakapo in the cell. GENE P Kakapo transcription, no gene assigned.
- GENE_P_Lim -> mRNA_P_Lim in the cell. GENE P Lim transcription, no gene assigned.
- GENE_P_Msp130 -> mRNA_P_Msp130 in the cell. GENE P Msp130 transcription, no gene assigned.
- GENE_P_MspL -> mRNA_P_MspL in the cell. GENE P MspL transcription, no gene assigned.
- GENE_P_Not -> mRNA_P_Not in the cell. GENE P Not transcription, no gene assigned.
- GENE_P_Nrl -> mRNA_P_Nrl in the cell. GENE P Nrl transcription, no gene assigned.
- GENE_P_OrCt -> mRNA_P_OrCt in the cell. GENE P OrCt transcription, no gene assigned.
- GENE_P_Otx -> mRNA_P_Otx in the cell. GENE P Otx transcription, no gene assigned.
- GENE_P_Pks -> mRNA_P_Pks in the cell. GENE P Pks transcription, no gene assigned.
- GENE_P_Pmar1 -> mRNA_P_Pmar1 in the cell. GENE P Pmar1 transcription, no gene assigned.
- GENE_P_Sm27 -> mRNA_P_Sm27 in the cell. GENE P Sm27 transcription, no gene assigned.
- GENE_P_Sm30 -> mRNA_P_Sm30 in the cell. GENE P Sm30 transcription, no gene assigned.
- GENE_P_Sm50 -> mRNA_P_Sm50 in the cell. GENE P Sm50 transcription, no gene assigned.
- GENE_P_Snail -> mRNA_P_Snail in the cell. GENE P Snail transcription, no gene assigned.
- GENE_P_SoxB1 -> mRNA_P_SoxB1 in the cell. GENE P SoxB1 transcription, no gene assigned.
- GENE_P_SoxC -> mRNA_P_SoxC in the cell. GENE P SoxC transcription, no gene assigned.
- GENE_P_SuTx -> mRNA_P_SuTx in the cell. GENE P SuTx transcription, no gene assigned.
- GENE_P_TBr -> mRNA_P_TBr in the cell. GENE P TBr transcription, no gene assigned.
- GENE_P_Tel -> mRNA_P_Tel in the cell. GENE P Tel transcription, no gene assigned.
- GENE_P_Tgif -> mRNA_P_Tgif in the cell. GENE P Tgif transcription, no gene assigned.
- GENE_P_VEGFR -> mRNA_P_VEGFR in the cell. GENE P VEGFR transcription, no gene assigned.
- GENE_P_Wnt8 -> mRNA_P_Wnt8 in the cell. GENE P Wnt8 transcription, no gene assigned.
- GENE_P_z13 -> mRNA_P_z13 in the cell. GENE P z13 transcription, no gene assigned.
- PRE_M_Gcad -> mRNA_M_Gcad in the cell. M Gcad Hill Kinetic, no gene assigned.
- PRE_M_Notch -> mRNA_M_Notch in the cell. M Notch Hill Kinetic, no gene assigned.
- PRE_M_Otx -> mRNA_M_Otx in the cell. M Otx Hill Kinetic, no gene assigned.
- PRE_M_SoxB1 -> mRNA_M_SoxB1 in the cell. M SoxB1 Hill Kinetic, no gene assigned.
- PRE_M_SuH -> mRNA_M_SuH in the cell. M SuH Hill Kinetic, no gene assigned.
- PRE_M_UMADelta -> mRNA_M_UMADelta in the cell. M UMADelta Hill Kinetic, no gene assigned.
- PRE_M_UMANrl -> mRNA_M_UMANrl in the cell. M UMANrl Hill Kinetic, no gene assigned.
- PRE_M_UMR -> mRNA_M_UMR in the cell. M UMR Hill Kinetic, no gene assigned.
- PRE_M_UbiqSoxB1 -> mRNA_M_UbiqSoxB1 in the cell. M UbiqSoxB1 Hill Kinetic, no gene assigned.
- PRE_M_cB -> mRNA_M_cB in the cell. M cB Hill Kinetic, no gene assigned.
- PRE_P_Ets1 -> mRNA_P_Ets1 in the cell. P Ets1 Hill Kinetic, no gene assigned.
- PRE_P_Gcad -> mRNA_P_Gcad in the cell. P Gcad Hill Kinetic, no gene assigned.
- PRE_P_L1 -> mRNA_P_L1 in the cell. P L1 Hill Kinetic, no gene assigned.
- PRE_P_Otx -> mRNA_P_Otx in the cell. P Otx Hill Kinetic, no gene assigned.
- PRE_P_UbiqAlx1 -> mRNA_P_UbiqAlx1 in the cell. P UbiqAlx1 Hill Kinetic, no gene assigned.
- PRE_P_UbiqES -> mRNA_P_UbiqES in the cell. P UbiqES Hill Kinetic, no gene assigned.
- PRE_P_UbiqEts1 -> mRNA_P_UbiqEts1 in the cell. P UbiqEts1 Hill Kinetic, no gene assigned.
- PRE_P_UbiqHesC -> mRNA_P_UbiqHesC in the cell. P UbiqHesC Hill Kinetic, no gene assigned.
- PRE_P_UbiqHnf6 -> mRNA_P_UbiqHnf6 in the cell. P UbiqHnf6 Hill Kinetic, no gene assigned.
- PRE_P_UbiqSoxC -> mRNA_P_UbiqSoxC in the cell. P UbiqSoxC Hill Kinetic, no gene assigned.
- PRE_P_UbiqTel -> mRNA_P_UbiqTel in the cell. P UbiqTel Hill Kinetic, no gene assigned.
- PRE_P_cB -> mRNA_P_cB in the cell. P cB Hill Kinetic, no gene assigned.
- PROTEIN_E_Delta2 -> PROTEIN_E_Delta in the cell. PROTEIN E Delta activation, no gene assigned.
- PROTEIN_E_Delta -> PROTEIN_E_Delta2 in the cell. PROTEIN E Delta inactivation, no gene assigned.
- PROTEIN_E_GSK3 (PROTEIN_E_GSK3_a) -> PROTEIN_E_GSK3 (PROTEIN_E_GSK3_i) in the cell. PROTEIN E GSK3 i activation, no gene assigned.
- PROTEIN_E_GSK3 (PROTEIN_E_GSK3_i) -> PROTEIN_E_GSK3 (PROTEIN_E_GSK3_a) in the cell. PROTEIN E GSK3 i inactivation, no gene assigned.
- PROTEIN_E_Gro + PROTEIN_E_TCF -> PROTEIN_E_GroTCF in the cell. PROTEIN E GroTCF accociation, no gene assigned.
- PROTEIN_E_GroTCF -> PROTEIN_E_Gro + PROTEIN_E_TCF in the cell. PROTEIN E GroTCF dissociation, no gene assigned.
- PROTEIN_E_cB + PROTEIN_E_TCF -> PROTEIN_E_nBTCF in the cell. PROTEIN E nBTCF accociation, no gene assigned.
- PROTEIN_E_nBTCF -> PROTEIN_E_cB + PROTEIN_E_TCF in the cell. PROTEIN E nBTCF dissociation, no gene assigned.
- PROTEIN_E_Notch2 -> PROTEIN_E_Notch in the cell. PROTEIN E Notch activation, no gene assigned.
- PROTEIN_E_Notch -> PROTEIN_E_Notch2 in the cell. PROTEIN E Notch inactivation, no gene assigned.
- PROTEIN_E_Notch2 + PROTEIN_E_SuH -> PROTEIN_E_SuHN in the cell. PROTEIN E SuHN accociation, no gene assigned.
- PROTEIN_E_SuHN -> PROTEIN_E_Notch2 + PROTEIN_E_SuH in the cell. PROTEIN E SuHN dissociation, no gene assigned.
- PROTEIN_E_L1 + PROTEIN_E_VEGFR + PROTEIN_E_VEGF -> PROTEIN_E_VEGFSignal in the cell. PROTEIN E VEGFSignal accociation, no gene assigned.
- PROTEIN_E_VEGFSignal -> PROTEIN_E_L1 + PROTEIN_E_VEGFR + PROTEIN_E_VEGF in the cell. PROTEIN E VEGFSignal dissociation, no gene assigned.
- PROTEIN_M_L1 + PROTEIN_M_VEGFR + PROTEIN_E_VEGF -> PROTEIN_M_VEGFSignal in the cell. PROTEIN M VEGFSignal accociation, no gene assigned.
- PROTEIN_M_VEGFSignal -> PROTEIN_M_L1 + PROTEIN_M_VEGFR + PROTEIN_E_VEGF in the cell. PROTEIN M VEGFSignal dissociation, no gene assigned.
- PROTEIN_P_L1 + PROTEIN_P_VEGFR + PROTEIN_E_VEGF -> PROTEIN_P_VEGFSignal in the cell. PROTEIN P VEGFSignal accociation, no gene assigned.
- PROTEIN_P_VEGFSignal -> PROTEIN_P_L1 + PROTEIN_P_VEGFR + PROTEIN_E_VEGF in the cell. PROTEIN P VEGFSignal dissociation, no gene assigned.
- PROTEIN_E_frizzled (PROTEIN_E_frizzled_i) -> PROTEIN_E_frizzled (PROTEIN_E_frizzled_a) in the cell. PROTEIN E frizzled a activation, no gene assigned.
- PROTEIN_E_frizzled (PROTEIN_E_frizzled_a) -> PROTEIN_E_frizzled (PROTEIN_E_frizzled_i) in the cell. PROTEIN E frizzled a inactivation, no gene assigned.
- PROTEIN_M_Delta2 -> PROTEIN_M_Delta in the cell. PROTEIN M Delta activation, no gene assigned.
- PROTEIN_M_Delta -> PROTEIN_M_Delta2 in the cell. PROTEIN M Delta inactivation, no gene assigned.
- PROTEIN_M_GSK3 (PROTEIN_M_GSK3_a) -> PROTEIN_M_GSK3 (PROTEIN_M_GSK3_i) in the cell. PROTEIN M GSK3 i activation, no gene assigned.
- PROTEIN_M_GSK3 (PROTEIN_M_GSK3_i) -> PROTEIN_M_GSK3 (PROTEIN_M_GSK3_a) in the cell. PROTEIN M GSK3 i inactivation, no gene assigned.
- PROTEIN_M_Gro + PROTEIN_M_TCF -> PROTEIN_M_GroTCF in the cell. PROTEIN M GroTCF accociation, no gene assigned.
- PROTEIN_M_GroTCF -> PROTEIN_M_Gro + PROTEIN_M_TCF in the cell. PROTEIN M GroTCF dissociation, no gene assigned.
- PROTEIN_M_cB + PROTEIN_M_TCF -> PROTEIN_M_nBTCF in the cell. PROTEIN M nBTCF accociation, no gene assigned.
- PROTEIN_M_nBTCF -> PROTEIN_M_cB + PROTEIN_M_TCF in the cell. PROTEIN M nBTCF dissociation, no gene assigned.
- PROTEIN_M_Notch2 -> PROTEIN_M_Notch in the cell. PROTEIN M Notch activation, no gene assigned.
- PROTEIN_M_Notch -> PROTEIN_M_Notch2 in the cell. PROTEIN M Notch inactivation, no gene assigned.
- PROTEIN_M_Notch2 + PROTEIN_M_SuH -> PROTEIN_M_SuHN in the cell. PROTEIN M SuHN accociation, no gene assigned.
- PROTEIN_M_SuHN -> PROTEIN_M_Notch2 + PROTEIN_M_SuH in the cell. PROTEIN M SuHN dissociation, no gene assigned.
- PROTEIN_M_frizzled (PROTEIN_M_frizzled_i) -> PROTEIN_M_frizzled (PROTEIN_M_frizzled_a) in the cell. PROTEIN M frizzled a activation, no gene assigned.
- PROTEIN_M_frizzled (PROTEIN_M_frizzled_a) -> PROTEIN_M_frizzled (PROTEIN_M_frizzled_i) in the cell. PROTEIN M frizzled a inactivation, no gene assigned.
- PROTEIN_P_Delta2 -> PROTEIN_P_Delta in the cell. PROTEIN P Delta activation, no gene assigned.
- PROTEIN_P_Delta -> PROTEIN_P_Delta2 in the cell. PROTEIN P Delta inactivation, no gene assigned.
- PROTEIN_P_GSK3 (PROTEIN_P_GSK3_a) -> PROTEIN_P_GSK3 (PROTEIN_P_GSK3_i) in the cell. PROTEIN P GSK3 i activation, no gene assigned.
- PROTEIN_P_GSK3 (PROTEIN_P_GSK3_i) -> PROTEIN_P_GSK3 (PROTEIN_P_GSK3_a) in the cell. PROTEIN P GSK3 i inactivation, no gene assigned.
- PROTEIN_P_Gro + PROTEIN_P_TCF -> PROTEIN_P_GroTCF in the cell. PROTEIN P GroTCF accociation, no gene assigned.
- PROTEIN_P_GroTCF -> PROTEIN_P_Gro + PROTEIN_P_TCF in the cell. PROTEIN P GroTCF dissociation, no gene assigned.
- PROTEIN_P_cB + PROTEIN_P_TCF -> PROTEIN_P_nBTCF in the cell. PROTEIN P nBTCF accociation, no gene assigned.
- PROTEIN_P_nBTCF -> PROTEIN_P_cB + PROTEIN_P_TCF in the cell. PROTEIN P nBTCF dissociation, no gene assigned.
- PROTEIN_P_Notch2 -> PROTEIN_P_Notch in the cell. PROTEIN P Notch activation, no gene assigned.
- PROTEIN_P_Notch -> PROTEIN_P_Notch2 in the cell. PROTEIN P Notch inactivation, no gene assigned.
- PROTEIN_P_Notch2 + PROTEIN_P_SuH -> PROTEIN_P_SuHN in the cell. PROTEIN P SuHN accociation, no gene assigned.
- PROTEIN_P_SuHN -> PROTEIN_P_Notch2 + PROTEIN_P_SuH in the cell. PROTEIN P SuHN dissociation, no gene assigned.
- PROTEIN_P_frizzled (PROTEIN_P_frizzled_i) -> PROTEIN_P_frizzled (PROTEIN_P_frizzled_a) in the cell. PROTEIN P frizzled a activation, no gene assigned.
- PROTEIN_P_frizzled (PROTEIN_P_frizzled_a) -> PROTEIN_P_frizzled (PROTEIN_P_frizzled_i) in the cell. PROTEIN P frizzled a inactivation, no gene assigned.